Tyrosine, Tryptophan, and Phenylalanine Metabolism in Achromobacter xylosoxidans
Subsystem of Achromobacter xylosoxidans GCA_001957055.1 (cristalzucsd/Achromobacter_xylosoxidans), a genome-scale metabolic model of Achromobacter xylosoxidans. It holds 22 reactions and 39 genes.
The model file names no subsystems; reactions are grouped by the subsystem or pathway that their identifiers have in BiGG, VMH, KEGG or MetaCyc, so a group may be only a fragment of its pathway.

reaction | equation | compartment | EC | gene rule | PMID
3-deoxy-D-arabino-heptulosonate 7-phosphate synthetase | Phosphoenolpyruvate + D-Erythrose 4-phosphate + H2O → Phosphate + 2-Dehydro-3-deoxy-D-arabino-heptonate 7-phosphate | cytoplasm | 2.5.1.54 | G_OMG86920__46__1 [OMG86920.1] or G_OMG82403__46__1 [OMG82403.1] | -
3-dehydroquinate synthase | 2-Dehydro-3-deoxy-D-arabino-heptonate 7-phosphate → Phosphate + 3-Dehydroquinate | cytoplasm | 4.2.3.4 | G_OMG84134__46__1 [OMG84134.1] | -
3-dehydroquinate dehydratase, irreversible | 3-Dehydroquinate → 3-Dehydroshikimate + H2O | cytoplasm | 4.2.1.10 | G_OMG81007__46__1 [OMG81007.1] | -
Shikimate dehydrogenase | H+ + 3-Dehydroshikimate + NADPH ⇌ Shikimate + NADP+ | cytoplasm | 1.1.1.25, 1.1.1.282 | G_OMG80997__46__1 [OMG80997.1] or G_OMG80997__46__1 [OMG80997.1] or G_OMG77620__46__1 [OMG77620.1] or G_OMG84361__46__1 [OMG84361.1] | -
Shikimate kinase | Shikimate + ATP → H+ + ADP + Shikimate 5-phosphate | cytoplasm | 2.7.1.71 | G_OMG84135__46__1 [OMG84135.1] | -
3-phosphoshikimate 1-carboxyvinyltransferase | Phosphoenolpyruvate + Shikimate 5-phosphate ⇌ Phosphate + 5-O-(1-Carboxyvinyl)-3-phosphoshikimate | cytoplasm | 2.5.1.19 | G_OMG87078__46__1 [OMG87078.1] | -
Chorismate synthase | 5-O-(1-Carboxyvinyl)-3-phosphoshikimate → Phosphate + Chorismate | cytoplasm | 4.2.3.5 | G_OMG80541__46__1 [OMG80541.1] | -
Anthranilate synthase | Chorismate + L-Glutamine → H+ + L-Glutamate + Anthranilate + Pyruvate | cytoplasm | 4.1.3.27 | G_OMG78672__46__1 [OMG78672.1] and (G_OMG78494__46__1 [OMG78494.1] or G_OMG78494__46__1 [OMG78494.1] or G_OMG78494__46__1 [OMG78494.1]) | -
Anthranilate phosphoribosyltransferase | Anthranilate + 5-Phospho-alpha-D-ribose 1-diphosphate → N-(5-Phospho-D-ribosyl)anthranilate + Diphosphate | cytoplasm | 2.4.2.18 | G_OMG78495__46__1 [OMG78495.1] | -
Phosphoribosylanthranilate isomerase (irreversible) | N-(5-Phospho-D-ribosyl)anthranilate → 1-(2-Carboxyphenylamino)-1-deoxy-D-ribulose 5-phosphate | cytoplasm | 5.3.1.24 | G_OMG79557__46__1 [OMG79557.1] or G_OMG79557__46__1 [OMG79557.1] | -
Indole-3-glycerol-phosphate synthase | H+ + 1-(2-Carboxyphenylamino)-1-deoxy-D-ribulose 5-phosphate → C'-(3-Indolyl)-glycerol 3-phosphate + H2O + CO2 | cytoplasm | 4.1.1.48 | G_OMG78496__46__1 [OMG78496.1] | -
Tryptophan synthase (indoleglycerol phosphate) | C'-(3-Indolyl)-glycerol 3-phosphate → Glyceraldehyde 3-phosphate + Indole | cytoplasm | 4.1.2.8, 4.2.1.20 | (G_OMG86137__46__1 [OMG86137.1] or G_OMG87505__46__1 [OMG87505.1]) and (G_OMG87229__46__1 [OMG87229.1] or G_OMG86138__46__1 [OMG86138.1]) | -
Tryptophanase (L-tryptophan) | L-Tryptophan + H2O ⇌ Ammonium + Indole + Pyruvate | cytoplasm | 4.1.99.1 | G_OMG87031__46__1 [OMG87031.1] | -
Tryptophan synthase (indole) | L-Serine + Indole → L-Tryptophan + H2O | cytoplasm | 4.2.1.122, 4.2.1.20 | (G_OMG87505__46__1 [OMG87505.1] or G_OMG86137__46__1 [OMG86137.1]) and (G_OMG87229__46__1 [OMG87229.1] or G_OMG86138__46__1 [OMG86138.1]) | -
Tryptophan synthase (indoleglycerol phosphate) | L-Serine + C'-(3-Indolyl)-glycerol 3-phosphate → Glyceraldehyde 3-phosphate + L-Tryptophan + H2O | cytoplasm | 4.2.1.20 | (G_OMG87505__46__1 [OMG87505.1] or G_OMG86137__46__1 [OMG86137.1]) and (G_OMG87229__46__1 [OMG87229.1] or G_OMG86138__46__1 [OMG86138.1]) | -
Phenylalanine transaminase | 2-Oxoglutarate + L-Phenylalanine ⇌ Phenylpyruvate + L-Glutamate | cytoplasm | 2.6.1.57, 2.6.1.5, 2.6.1.9, 2.6.1.1 | G_OMG80991__46__1 [OMG80991.1] or G_OMG76505__46__1 [OMG76505.1] or G_OMG79704__46__1 [OMG79704.1] or G_OMG82724__46__1 [OMG82724.1] or G_OMG82619__46__1 [OMG82619.1] or G_OMG82619__46__1 [OMG82619.1] or G_OMG86082__46__1 [OMG86082.1] or G_OMG78075__46__1 [OMG78075.1] or G_OMG77590__46__1 [OMG77590.1] or G_OMG76051__46__1 [OMG76051.1] or G_OMG76051__46__1 [OMG76051.1] or G_OMG85016__46__1 [OMG85016.1] or G_OMG77035__46__1 [OMG77035.1] or G_OMG87080__46__1 [OMG87080.1] or G_OMG86060__46__1 [OMG86060.1] or G_OMG78648__46__1 [OMG78648.1] or G_OMG83617__46__1 [OMG83617.1] | -
Tyrosine transaminase | 2-Oxoglutarate + L-Tyrosine ⇌ 3-(4-Hydroxyphenyl)pyruvate + L-Glutamate | cytoplasm | 2.6.1.57, 2.6.1.5, 2.6.1.9, 2.6.1.1 | G_OMG86060__46__1 [OMG86060.1] or G_OMG76527__46__1 [OMG76527.1] | -
Prephenate dehydratase | H+ + Prephenate ⇌ Phenylpyruvate + H2O + CO2 | cytoplasm | 4.2.1.91, 4.2.1.51 | G_OMG86201__46__1 [OMG86201.1] | -
Chorismate mutase | Chorismate → Prephenate | cytoplasm | 5.4.99.5 | G_OMG87081__46__1 [OMG87081.1] | -
Prephenate dehydrogenase | NAD+ + Prephenate → 3-(4-Hydroxyphenyl)pyruvate + NADH + CO2 | cytoplasm | 1.3.1.12 | G_OMG87079__46__1 [OMG87079.1] | -
Quinate dehydrogenase | NAD+ + Quinate → 2 H+ + 3-Dehydroquinate + NADH | cytoplasm | 1.1.1.24, 1.1.1.282 | G_OMG84361__46__1 [OMG84361.1] | -
Quinate dehydrogenase (NADP) | NADP+ + Quinate → 2 H+ + 3-Dehydroquinate + NADPH | cytoplasm | - | G_OMG84361__46__1 [OMG84361.1] | -